Gluconobacter_oxydans_621H_SEED_model (yw595/SEED): Coenzyme B12 biosynthesis
Organism: Gluconobacter oxydans 621H
4 reactions and 3 genes.

reaction | equation | compartment | EC | gene rule | PMID
rxn05029: ATP:cobinamide Cobeta-adenosyltransferase | ATP + Cobinamide ⇌ Triphosphate + Adenosyl cobinamide | cytosol | 2.5.1.17 | peg.174 | -
rxn03535: ATP:cob(I)yrinic acid-a,c-diamide Cobeta-adenosyltransferase | ATP + Cob(I)yrinate diamide ⇌ Triphosphate + Adenosyl cobyrinate diamide | cytosol | 2.5.1.17 | peg.174 | -
rxn08194: cob(I)alamin adenosyltransferase | ATP + Cbl ⇌ Calomide + Triphosphate | cytosol | 2.5.1.17 | peg.174 | -
rxn10476: cobaltochelatase | H2O + ATP + Co2+ + Hydrogenobyrinate diamide ⇌ ADP + Phosphate + 2 H+ + Cob(II)yrinate diamide | cytosol | 6.6.1.2 | (peg.48) or (peg.49) | -